One subsystem of AGORA2 Escherichia coli 2770900, a genome-scale metabolic model of Escherichia coli 2770900, version 2.01: 17 reactions and 23 genes.

1. 5aizc decarboxylase, EC 4.1.1.21
   5-amino-1-(5-phospho-D-ribosyl)imidazole-4-carboxylate + H+ => 5-amino-1-(5-phospho-D-ribosyl)imidazole + CO2  (cytosol)
   Genes: (EC2770900_RS02830 and EC2770900_RS02825) or EC2770900_RS02825 or EC2770900_RS02830
   MetaNetX MNXR81638

2. 5-Hydroxyisourate amidohydrolase
   5-Hydroxyisourate + H2O <=> 5-Hydroxy-2-oxo-4-ureido-2,5-dihydro-1H-imidazole-5-carboxylate + H+  (cytosol)
   Genes: WP_024170704.1 or EC2770900_RS05675

3. Adenosine Deaminase, EC 3.5.4.4
   Adenosine + H2O + H+ => Inosine + Ammonium  (cytosol)
   Genes: EC2770900_RS09050 or WP_000567488.1
   Rhea 24411; KEGG R01560; MetaNetX MNXR95432

4. Purine-Nucleoside Phosphorylase (Inosine), EC 2.4.2.1, 2.4.2.15
   Inosine + phosphate <=> Hypoxanthine + alpha-D-Ribose 1-phosphate  (cytosol)
   Genes: EC2770900_RS24320 or WP_000224877.1
   Rhea 27649; KEGG R01863; MetaNetX MNXR103347

5. Purine-Nucleoside Phosphorylase (Deoxyinosine), EC 2.4.2.1, 2.4.2.4
   Deoxyinosine + phosphate <=> 2-Deoxy-D-ribose 1-phosphate + Hypoxanthine  (cytosol)
   Genes: EC2770900_RS24320 or WP_000224877.1
   Rhea 27753; KEGG R02748; MetaNetX MNXR103348

6. Purine-Nucleoside Phosphorylase (Deoxyadenosine), EC 2.4.2.1
   2-deoxyadenosine + phosphate <=> 2-Deoxy-D-ribose 1-phosphate + Adenine  (cytosol)
   Genes: EC2770900_RS24320 or WP_000224877.1
   Rhea 27745; KEGG R02557; MetaNetX MNXR103344

7. Purine-Nucleoside Phosphorylase (Deoxyguanosine), EC 2.4.2.1, 2.4.2.4
   Deoxyguanosine + phosphate <=> 2-Deoxy-D-ribose 1-phosphate + Guanine  (cytosol)
   Genes: EC2770900_RS24320 or WP_000224877.1
   Rhea 27741; KEGG R01969; MetaNetX MNXR103346

8. Guanine Deaminase, EC 3.5.4.3
   Guanine + H2O + H+ => Ammonium + Xanthine  (cytosol)
   Genes: (WP_001295158.1 or EC2770900_RS15820) or (WP_000567488.1 or EC2770900_RS09050)
   Rhea 14668; KEGG R01676; MetaNetX MNXR100464

9. Xanthine phosphoribosyltransferase, reversible, EC 2.4.2.22, 2.4.2.8
   Diphosphate + Xanthosine 5-phosphate <=> 5-Phospho-alpha-D-ribose 1-diphosphate + Xanthine  (cytosol)
   Genes: EC2770900_RS00605 or EC2770900_RS01395 or WP_001291990.1
   MetaNetX MNXR70076

10. Xanthine:NAD+ Oxidoreductase, EC 1.17.1.4
   H2O + NAD+ + Xanthine => H+ + NADH + Urate  (cytosol)
   Genes: EC2770900_RS01730 or (EC2770900_RS15735 and EC2770900_RS15740 and EC2770900_RS15745)
   MetaNetX MNXR5348

11. Purine-Nucleoside Phosphorylase (Guanosine), EC 2.4.2.1, 2.4.2.15
   Guanosine + phosphate <=> Guanine + alpha-D-Ribose 1-phosphate  (cytosol)
   Genes: EC2770900_RS24320 or WP_000224877.1
   Rhea 13236; KEGG R02147; MetaNetX MNXR103345

12. Purine nucleoside:orthophosphate ribosyltransferase
   Nebularine + phosphate <=> Purine + alpha-D-Ribose 1-phosphate  (cytosol)
   Genes: WP_000224877.1

13. adenosine hydrolase, EC 3.2.2.8
   Adenosine + H2O => Adenine + D-ribose  (cytosol)
   Genes: EC2770900_RS11905 or EC2770900_RS00120
   MetaNetX MNXR68287

14. allantoinase, EC 3.5.2.5
   Allantoin + H2O => allantoate + H+  (cytosol)
   Genes: EC2770900_RS07885
   MetaNetX MNXR81659

15. 5-Nucleotidase (IMP), EC 3.1.3.5, 3.1.3.99
   H2O + IMP => Inosine + phosphate  (cytosol)
   Genes: EC2770900_RS02720
   Rhea 27721; KEGG R01126; MetaNetX MNXR102030

16. ureidoglycolate dehydrogenase, EC 1.1.1.154
   NAD+ + (-)-Ureidoglycolate => H+ + NADH + Oxalureate  (cytosol)
   Genes: (WP_000703894.1 or EC2770900_RS07910) or (EC2770900_RS07910 or WP_000703894.1)
   MetaNetX MNXR5296

17. (S)-urdglyc[c]:nad[c]P+ oxidoreductase, EC 1.1.1.154
   NADP+ + (-)-Ureidoglycolate <=> H+ + NADPH + Oxalureate  (cytosol)
   Genes: (EC2770900_RS07910 or WP_000703894.1) or (EC2770900_RS07910 or WP_000703894.1)
   MetaNetX MNXR6856

Subsystem: Purine catabolism